. (ModelSEED/MicrobiomeNotebooks): Glycolysis / Gluconeogenesis
Organism: Alistipes finegoldii DSM 17242
16 reactions and 23 genes.
The model file names no subsystems; reactions are grouped by the subsystem or pathway that their identifiers have in BiGG, VMH, KEGG or MetaCyc, so a group may be only a fragment of its pathway.

1. ATP:oxaloacetate carboxy-lyase (transphosphorylating;phosphoenolpyruvate-forming), EC 4.1.1.49
   ATP + Oxaloacetate -> ADP + CO2 + Phosphoenolpyruvate  (cytosol)
   Genes: LHJMMB_06100

2. ATP:pyruvate 2-O-phosphotransferase, EC 2.7.1.40
   ADP + Phosphoenolpyruvate + H+ -> ATP + Pyruvate  (cytosol)
   Genes: LHJMMB_00630

3. pyruvate:thiamin diphosphate acetaldehydetransferase (decarboxylating), EC 1.2.4.1, 2.2.1.6, 4.1.1.1
   Pyruvate + TPP + H+ -> CO2 + 2-Hydroxyethyl-ThPP  (cytosol)
   Genes: LHJMMB_07235 or LHJMMB_07230

4. pyruvate:ferredoxin 2-oxidoreductase (CoA-acetylating), EC 1.2.7.-, 1.2.7.1
   CoA + Pyruvate + 2 Oxidizedferredoxin -> CO2 + Acetyl-CoA + H+ + 2 Reducedferredoxin  (cytosol)
   Genes: LHJMMB_00240 or LHJMMB_16295 or LHJMMB_00245 or LHJMMB_16300 or LHJMMB_00240 or LHJMMB_16305

5. 2-phospho-D-glycerate hydro-lyase (phosphoenolpyruvate-forming), EC 4.2.1.11
   2-Phospho-D-glycerate <-> H2O + Phosphoenolpyruvate  (cytosol)
   Genes: LHJMMB_05260

6. D-Glyceraldehyde-3-phosphate:NAD+ oxidoreductase(phosphorylating), EC 1.2.1.12, 1.2.1.59
   NAD + Phosphate + Glyceraldehyde3-phosphate <-> NADH + H+ + 1,3-Bisphospho-D-glycerate  (cytosol)
   Genes: LHJMMB_03005

7. ATP:3-phospho-D-glycerate 1-phosphotransferase, EC 2.7.2.3
   ATP + 3-Phosphoglycerate <-> ADP + 1,3-Bisphospho-D-glycerate  (cytosol)
   Genes: LHJMMB_07305

8. D-glyceraldehyde-3-phosphate aldose-ketose-isomerase, EC 5.3.1.1
   Glyceraldehyde3-phosphate <-> Glycerone-phosphate  (cytosol)
   Genes: LHJMMB_08675

9. 2-Phospho-D-glycerate 2,3-phosphomutase, EC 5.4.2.1, 5.4.2.11, 5.4.2.12
   2-Phospho-D-glycerate <-> 3-Phosphoglycerate  (cytosol)
   Genes: LHJMMB_16145 or LHJMMB_16145 or LHJMMB_14730

10. Ethanol:NAD+ oxidoreductase, EC 1.1.1.1, 1.1.1.71
   NAD + Ethanol <-> NADH + H+ + Acetaldehyde  (cytosol)
   Genes: LHJMMB_11885

11. Acetaldehyde:NAD+ oxidoreductase, EC 1.2.1.3, 1.2.1.5
   H2O + NAD + Acetaldehyde -> NADH + Acetate + 2 H+  (cytosol)
   Genes: LHJMMB_16055

12. Acetate:CoA ligase (AMP-forming), EC 6.2.1.1
   ATP + CoA + Acetate -> PPi + AMP + Acetyl-CoA + H+  (cytosol)
   Genes: LHJMMB_13745 or LHJMMB_13750

13. alpha-D-Glucose 1-phosphate 1,6-phosphomutase, EC 5.4.2.2, 5.4.2.5
   D-glucose-6-phosphate -> Glucose-1-phosphate  (cytosol)
   Genes: LHJMMB_16470

14. D-glucose 1-epimerase, EC 5.1.3.3
   D-Glucose <-> beta-D-Glucose  (cytosol)
   Genes: LHJMMB_13210 or LHJMMB_15675

15. ATP:alpha-D-glucose 6-phosphotransferase, EC 2.7.1.1, 2.7.1.2
   ATP + ALPHA-D-GLUCOSE <-> ADP + H+ + 6-O-phosphonato-alpha-D-glucopyranose  (cytosol)
   Genes: LHJMMB_06265

16. phosphoglucose mutase, EC 5.4.2.2
   6-O-phosphonato-alpha-D-glucopyranose -> Glucose-1-phosphate  (cytosol)
   Genes: LHJMMB_16470

Genes: LHJMMB_06100, LHJMMB_00630, LHJMMB_03005, LHJMMB_16055, LHJMMB_08675, LHJMMB_07305, LHJMMB_16145, LHJMMB_14730, LHJMMB_11885, LHJMMB_07235, LHJMMB_07230, LHJMMB_05260, LHJMMB_13745, LHJMMB_13750, LHJMMB_16470, LHJMMB_13210, LHJMMB_15675, LHJMMB_00240, LHJMMB_16295, LHJMMB_00245, LHJMMB_16300, LHJMMB_16305, LHJMMB_06265